Path2Models BMID000000141018: Inositol phosphate metabolism
Organism: Bifidobacterium longum subsp. longum KACC 91563
4 reactions and 2 genes.
The model assigns no subsystems; reactions are grouped by the KEGG pathway of their KEGG reaction, so a group may be only a fragment of its pathway. Arrows are two-way because the pipeline did not curate directions.

- glycerone phosphate ⇌ D-glyceraldehyde 3-phosphate in the intracellular. D-glyceraldehyde-3-phosphate aldose-ketose-isomerase (EC 5.3.1.1), encoded by BLNIAS_01351. KEGG R01015.
- H2O + 1D-myo-inositol 3-phosphate(2-) ⇌ myo-inositol + phosphate in the intracellular. 1D-myo-Inositol 3-phosphate phosphohydrolase (EC 3.1.3.25), encoded by BLNIAS_00677. KEGG R01187.
- H2O + 1D-myo-inositol 4-phosphate(2-) ⇌ myo-inositol + phosphate in the intracellular. 1D-myo-Inositol 4-phosphate phosphohydrolase (EC 3.1.3.25), encoded by BLNIAS_00677. KEGG R01186.
- H2O + 1D-myo-inositol 1-phosphate(2-) ⇌ myo-inositol + phosphate in the intracellular. 1D-myo-Inositol 1-phosphate phosphohydrolase (EC 3.1.3.25), encoded by BLNIAS_00677. KEGG R01185.

Genes: BLNIAS_01351, BLNIAS_00677